A KEGG organism pathway
Organism: Methylobacterium phyllosphaerae (Prokaryotes > Bacteria > Alphaproteobacteria > Methylobacterium)
Derived from the reference map by orthology, which does not show that the pathway is active here.

[Reaction sequence 1]
(1) IMP => Xanthosine 5'-phosphate. IMP + NAD+ + H2O <=> Xanthosine 5'-phosphate + NADH + H+ (R01130, EC 1.1.1.205). Catalysed by IMP dehydrogenase: MCBMB27_05067.
(2) Xanthosine 5'-phosphate => GMP. ATP + Xanthosine 5'-phosphate + Ammonia <=> AMP + Diphosphate + GMP (R01230, EC 6.3.5.2). Catalysed by GMP synthase (glutamine-hydrolysing): MCBMB27_04476, MCBMB27_05631. Alternatively: ATP + Xanthosine 5'-phosphate + L-Glutamine + H2O <=> AMP + Diphosphate + GMP + L-Glutamate (R01231, EC 6.3.5.2). Catalysed by GMP synthase (glutamine-hydrolysing): MCBMB27_04476, MCBMB27_05631.
(3) GMP <=> GDP. ATP + GMP <=> ADP + GDP (R00332, EC 2.7.4.8). Catalysed by guanylate kinase: MCBMB27_03203.
(4) GDP <=> GTP. ATP + GDP <=> ADP + GTP (R00330, EC 2.7.4.6). Catalysed by nucleoside-diphosphate kinase: MCBMB27_05669.

[Reaction sequence 2]
(1) UMP <=> UDP. ATP + UMP <=> ADP + UDP (R00158, EC 2.7.4.22). Catalysed by uridylate kinase: MCBMB27_02935.
(2) UDP <=> UTP. ATP + UDP <=> ADP + UTP (R00156, EC 2.7.4.6). Catalysed by nucleoside-diphosphate kinase: MCBMB27_05669.
(3) UTP => CTP. ATP + UTP + Ammonia <=> ADP + Orthophosphate + CTP (R00571, EC 6.3.4.2). Catalysed by CTP synthase: MCBMB27_02520. Alternatively: ATP + UTP + L-Glutamine + H2O <=> ADP + Orthophosphate + CTP + L-Glutamate (R00573, EC 6.3.4.2). Catalysed by CTP synthase: MCBMB27_02520.
(4) CTP <=> CDP. ATP + CDP <=> ADP + CTP (R00570, EC 2.7.4.6). Catalysed by nucleoside-diphosphate kinase: MCBMB27_05669.

[Reaction sequence 3 (genes listed for only part of it)]
(1) AMP => IMP. Reaction R00181. No gene is listed for this step.
(2) IMP => Inosine. IMP + H2O <=> Inosine + Orthophosphate (R01126, EC 3.1.3.5). Catalysed by 5'/3'-nucleotidase: MCBMB27_01894.
(3) From the substrate of step 1: AMP => Adenosine. AMP + H2O <=> Adenosine + Orthophosphate (R00183, EC 3.1.3.5). Catalysed by 5'/3'-nucleotidase: MCBMB27_01894.
(4) Adenosine => Inosine. Adenosine + H2O <=> Inosine + Ammonia (R01560, EC 3.5.4.4). Catalysed by purine-nucleoside/S-methyl-5'-thioadenosine phosphorylase / adenosine deaminase: MCBMB27_04710.
(5) Inosine <=> Hypoxanthine. Inosine + Orthophosphate <=> Hypoxanthine + alpha-D-Ribose 1-phosphate (R01863, EC 2.4.2.1). Catalysed by purine-nucleoside phosphorylase: MCBMB27_03404; purine-nucleoside/S-methyl-5'-thioadenosine phosphorylase / adenosine deaminase: MCBMB27_04710.
(6) Hypoxanthine => Xanthine. Hypoxanthine + NAD+ + H2O <=> Xanthine + NADH + H+ (R01768, EC 1.17.1.4). Catalysed by xanthine dehydrogenase YagR molybdenum-binding subunit: MCBMB27_01010, MCBMB27_01172, MCBMB27_03770, MCBMB27_03994, MCBMB27_04760; xanthine dehydrogenase YagS FAD-binding subunit: MCBMB27_01173, MCBMB27_03769, MCBMB27_03993, MCBMB27_04761; xanthine dehydrogenase YagT iron-sulfur-binding subunit: MCBMB27_01174, MCBMB27_03768, MCBMB27_03992, MCBMB27_04762.
(7) Xanthine => Urate. Xanthine + NAD+ + H2O <=> Urate + NADH + H+ (R02103, EC 1.17.1.4). Catalysed by xanthine dehydrogenase YagR molybdenum-binding subunit: MCBMB27_01010, MCBMB27_01172, MCBMB27_03770, MCBMB27_03994, MCBMB27_04760; xanthine dehydrogenase YagS FAD-binding subunit: MCBMB27_01173, MCBMB27_03769, MCBMB27_03993, MCBMB27_04761; xanthine dehydrogenase YagT iron-sulfur-binding subunit: MCBMB27_01174, MCBMB27_03768, MCBMB27_03992, MCBMB27_04762.

[Reaction sequence 4]
(1) IMP => N6-(1,2-Dicarboxyethyl)-AMP. GTP + IMP + L-Aspartate <=> GDP + Orthophosphate + N6-(1,2-Dicarboxyethyl)-AMP (R01135, EC 6.3.4.4). Catalysed by adenylosuccinate synthase: MCBMB27_04934.
(2) N6-(1,2-Dicarboxyethyl)-AMP => AMP. N6-(1,2-Dicarboxyethyl)-AMP <=> Fumarate + AMP (R01083, EC 4.3.2.2). Catalysed by adenylosuccinate lyase: MCBMB27_04931.
(3) AMP <=> ADP. ATP + AMP <=> 2 ADP (R00127, EC 2.7.4.3). Catalysed by adenylate kinase: MCBMB27_01807.
(4) ADP <=> ATP. ATP + NDP <=> ADP + Nucleoside triphosphate (R00331, EC 2.7.4.6). Catalysed by nucleoside-diphosphate kinase: MCBMB27_05669.

[Reaction sequence 5]
(1) GMP => Guanosine. GMP + H2O <=> Guanosine + Orthophosphate (R01227, EC 3.1.3.5). Catalysed by 5'/3'-nucleotidase: MCBMB27_01894.
(2) Guanosine <=> Guanine. Guanosine + Orthophosphate <=> Guanine + alpha-D-Ribose 1-phosphate (R02147, EC 2.4.2.1). Catalysed by purine-nucleoside phosphorylase: MCBMB27_03404; purine-nucleoside/S-methyl-5'-thioadenosine phosphorylase / adenosine deaminase: MCBMB27_04710.
(3) Guanine => Xanthine. Guanine + H2O <=> Xanthine + Ammonia (R01676, EC 3.5.4.3). Catalysed by guanine deaminase: MCBMB27_04270, MCBMB27_04737.
(4) Xanthine => Urate. Reaction R02103 (MCBMB27_01010, MCBMB27_01172, MCBMB27_03770, MCBMB27_03994, MCBMB27_04760, MCBMB27_01173, MCBMB27_03769, MCBMB27_03993, MCBMB27_04761, MCBMB27_01174, MCBMB27_03768, MCBMB27_03992, MCBMB27_04762), as in step 7 of reaction sequence 3.

[Reaction sequence 6]
(1) ADP => dADP. dADP + Thioredoxin disulfide + H2O <=> Thioredoxin + ADP (R02017, EC 1.17.4.1). Catalysed by ribonucleoside-diphosphate reductase alpha chain: MCBMB27_05307.
(2) dADP <=> dATP. ATP + dADP <=> ADP + dATP (R01137, EC 2.7.4.6). Catalysed by nucleoside-diphosphate kinase: MCBMB27_05669.
(3) New starting compound: GDP => dGDP. dGDP + Thioredoxin disulfide + H2O <=> GDP + Thioredoxin (R02019, EC 1.17.4.1). Catalysed by ribonucleoside-diphosphate reductase alpha chain: MCBMB27_05307.
(4) dGDP <=> dGTP. ATP + dGDP <=> ADP + dGTP (R01857, EC 2.7.4.6). Catalysed by nucleoside-diphosphate kinase: MCBMB27_05669.
(5) New starting compound: CDP => dCDP. dCDP + Thioredoxin disulfide + H2O <=> Thioredoxin + CDP (R02024, EC 1.17.4.1). Catalysed by ribonucleoside-diphosphate reductase alpha chain: MCBMB27_05307.
(6) dCDP <=> dCTP. ATP + dCDP <=> ADP + dCTP (R02326, EC 2.7.4.6). Catalysed by nucleoside-diphosphate kinase: MCBMB27_05669.
(7) New starting compound: UDP <=> dUDP. dUDP + Thioredoxin disulfide + H2O <=> Thioredoxin + UDP (R02018, EC 1.17.4.1). Catalysed by ribonucleoside-diphosphate reductase alpha chain: MCBMB27_05307.
(8) dUDP <=> dUTP. ATP + dUDP <=> ADP + dUTP (R02331, EC 2.7.4.6). Catalysed by nucleoside-diphosphate kinase: MCBMB27_05669.

[Reaction sequence 7]
(1) UDP <=> dUDP. Reaction R02018 (MCBMB27_05307), as in step 7 of reaction sequence 6.
(2) dUDP <=> dUTP. Reaction R02331 (MCBMB27_05669), as in step 8 of reaction sequence 6.
(3) dUTP => dUMP. dUTP + H2O <=> dUMP + Diphosphate (R02100, EC 3.6.1.23). Catalysed by dUTP diphosphatase: MCBMB27_01899.
(4) dUMP => dTMP. dUMP + 5,10-Methylenetetrahydrofolate <=> Dihydrofolate + dTMP (R02101, EC 2.1.1.45). Catalysed by thymidylate synthase: MCBMB27_04030.
(5) dTMP => dTDP. ATP + dTMP <=> ADP + dTDP (R02094, EC 2.7.4.9). Catalysed by dTMP kinase: MCBMB27_01154.
(6) dTDP <=> dTTP. ATP + dTDP <=> ADP + dTTP (R02093, EC 2.7.4.6). Catalysed by nucleoside-diphosphate kinase: MCBMB27_05669.

[Further reactions]
- AMP => Adenine. AMP + H2O <=> Adenine + D-Ribose 5-phosphate (R00182, EC 3.2.2.4). Catalysed by AMP nucleosidase: MCBMB27_05634.
- Adenine <=> AMP. AMP + Diphosphate <=> Adenine + 5-Phospho-alpha-D-ribose 1-diphosphate (R00190, EC 2.4.2.7). Catalysed by adenine phosphoribosyltransferase: MCBMB27_02990.
- Adenine => Hypoxanthine. Adenine + H2O <=> Hypoxanthine + Ammonia (R01244, EC 3.5.4.2). Catalysed by adenine deaminase: MCBMB27_02289.
- Hypoxanthine => IMP. IMP + Diphosphate <=> Hypoxanthine + 5-Phospho-alpha-D-ribose 1-diphosphate (R01132, EC 2.4.2.8). Catalysed by hypoxanthine phosphoribosyltransferase: MCBMB27_03487.
- dGTP => Deoxyguanosine. dGTP + H2O <=> Deoxyguanosine + Triphosphate (R01856, EC 3.1.5.1). Catalysed by dGTPase: MCBMB27_02212.
- dGMP => Deoxyguanosine. dGMP + H2O <=> Deoxyguanosine + Orthophosphate (R01968, EC 3.1.3.5, 3.1.3.89). Catalysed by 5'/3'-nucleotidase: MCBMB27_01894; 5'-nucleotidase: MCBMB27_03475.
- Deoxyguanosine <=> Guanine. Deoxyguanosine + Orthophosphate <=> Guanine + 2-Deoxy-D-ribose 1-phosphate (R01969, EC 2.4.2.1). Catalysed by purine-nucleoside phosphorylase: MCBMB27_03404.
- Guanine => GMP. GMP + Diphosphate <=> Guanine + 5-Phospho-alpha-D-ribose 1-diphosphate (R01229, EC 2.4.2.8). Catalysed by hypoxanthine phosphoribosyltransferase: MCBMB27_03487.
- dGMP <=> dGDP. ATP + dGMP <=> ADP + dGDP (R02090, EC 2.7.4.8). Catalysed by guanylate kinase: MCBMB27_03203.
- Uracil => UMP. UMP + Diphosphate <=> Uracil + 5-Phospho-alpha-D-ribose 1-diphosphate (R00966, EC 2.4.2.9). Catalysed by uracil phosphoribosyltransferase: MCBMB27_02405.
- UMP => Uridine. UMP + H2O <=> Uridine + Orthophosphate (R00963, EC 3.1.3.5). Catalysed by 5'/3'-nucleotidase: MCBMB27_01894.
- CMP => Cytidine. CMP + H2O <=> Cytidine + Orthophosphate (R00511, EC 3.1.3.5). Catalysed by 5'/3'-nucleotidase: MCBMB27_01894.
- CMP <=> CDP. ATP + CMP <=> ADP + CDP (R00512, EC 2.7.4.25). Catalysed by CMP/dCMP kinase: MCBMB27_04913.
- Cytidine => Uridine. Cytidine + H2O <=> Uridine + Ammonia (R01878, EC 3.5.4.5). Catalysed by cytidine deaminase: MCBMB27_03405.
- dUMP => dUDP. ATP + dUMP <=> ADP + dUDP (R02098, EC 2.7.4.9). Catalysed by dTMP kinase: MCBMB27_01154.
- dUMP => Deoxyuridine. dUMP + H2O <=> Deoxyuridine + Orthophosphate (R02102, EC 3.1.3.5, 3.1.3.89). Catalysed by 5'/3'-nucleotidase: MCBMB27_01894; 5'-nucleotidase: MCBMB27_03475.
- dCMP => Deoxycytidine. dCMP + H2O <=> Deoxycytidine + Orthophosphate (R01664, EC 3.1.3.5, 3.1.3.89). Catalysed by 5'/3'-nucleotidase: MCBMB27_01894; 5'-nucleotidase: MCBMB27_03475.
- dCMP <=> dCDP. ATP + dCMP <=> ADP + dCDP (R01665, EC 2.7.4.25). Catalysed by CMP/dCMP kinase: MCBMB27_04913.
- Deoxycytidine => Deoxyuridine. Deoxycytidine + H2O <=> Deoxyuridine + Ammonia (R02485, EC 3.5.4.5). Catalysed by cytidine deaminase: MCBMB27_03405.
- dCTP => dUTP. dCTP + H2O <=> dUTP + Ammonia (R02325, EC 3.5.4.13). Catalysed by dCTP deaminase: MCBMB27_01927.
- dTMP => Thymidine. dTMP + H2O <=> Thymidine + Orthophosphate (R01569, EC 3.1.3.5, 3.1.3.89). Catalysed by 5'/3'-nucleotidase: MCBMB27_01894; 5'-nucleotidase: MCBMB27_03475.
- Thymidine <=> Thymine. Thymidine + Orthophosphate <=> Thymine + 2-Deoxy-D-ribose 1-phosphate (R01570, EC 2.4.2.4). Catalysed by thymidine phosphorylase: MCBMB27_03402.
- dTTP => dTMP. dTTP + H2O <=> dTMP + Diphosphate (R11323, EC 3.6.1.9, 3.6.1.-). Catalysed by nucleoside triphosphate diphosphatase: MCBMB27_01279; nucleoside triphosphate pyrophosphatase: MCBMB27_02391, MCBMB27_03792.
- Adenosine <=> Adenine. Adenosine + Orthophosphate <=> Adenine + alpha-D-Ribose 1-phosphate (R01561, EC 2.4.2.1). Catalysed by purine-nucleoside phosphorylase: MCBMB27_03404; purine-nucleoside/S-methyl-5'-thioadenosine phosphorylase / adenosine deaminase: MCBMB27_04710.
- Xanthine => Xanthosine 5'-phosphate. Xanthosine 5'-phosphate + Diphosphate <=> Xanthine + 5-Phospho-alpha-D-ribose 1-diphosphate (R02142, EC 2.4.2.8). Catalysed by hypoxanthine phosphoribosyltransferase: MCBMB27_03487.
- Xanthosine 5'-phosphate => Xanthosine. Xanthosine 5'-phosphate + H2O <=> Xanthosine + Orthophosphate (R02719, EC 3.1.3.5). Catalysed by 5'/3'-nucleotidase: MCBMB27_01894.
- Xanthosine <=> Xanthine. Xanthosine + Orthophosphate <=> Xanthine + alpha-D-Ribose 1-phosphate (R02297, EC 2.4.2.1). Catalysed by purine-nucleoside phosphorylase: MCBMB27_03404.
- ATP => AMP. ATP + H2O <=> AMP + Diphosphate (R00087, EC 3.6.1.9). Catalysed by nucleoside triphosphate diphosphatase: MCBMB27_01279.
- GTP => GMP. GTP + H2O <=> GMP + Diphosphate (R00426, EC 3.6.1.9). Catalysed by nucleoside triphosphate diphosphatase: MCBMB27_01279.
- UTP => UMP. UTP + H2O <=> UMP + Diphosphate (R00662, EC 3.6.1.9, 3.6.1.-). Catalysed by nucleoside triphosphate diphosphatase: MCBMB27_01279; nucleoside triphosphate pyrophosphatase: MCBMB27_02391, MCBMB27_03792.
- CTP => CMP. CTP + H2O <=> CMP + Diphosphate (R00515, EC 3.6.1.9, 3.6.1.-). Catalysed by nucleoside triphosphate diphosphatase: MCBMB27_01279; nucleoside triphosphate pyrophosphatase: MCBMB27_02391, MCBMB27_03792.
- XTP => Xanthosine 5'-phosphate. XTP + H2O <=> Xanthosine 5'-phosphate + Diphosphate (R02720, EC 3.6.1.66). Catalysed by XTP/dITP diphosphohydrolase: MCBMB27_02381.
- dIDP <=> dITP. ATP + dIDP <=> ADP + dITP (R03530, EC 2.7.4.6). Catalysed by nucleoside-diphosphate kinase: MCBMB27_05669.
- dITP => 2'-Deoxyinosine 5'-phosphate. dITP + H2O <=> 2'-Deoxyinosine 5'-phosphate + Diphosphate (R03531, EC 3.6.1.66). Catalysed by XTP/dITP diphosphohydrolase: MCBMB27_02381.
- 2'-Deoxyinosine 5'-phosphate => Deoxyinosine. 2'-Deoxyinosine 5'-phosphate + H2O <=> Deoxyinosine + Orthophosphate (R12958, EC 3.1.3.5, 3.1.3.89). Catalysed by 5'/3'-nucleotidase: MCBMB27_01894; 5'-nucleotidase: MCBMB27_03475.
- Deoxyinosine <=> Hypoxanthine. Deoxyinosine + Orthophosphate <=> Hypoxanthine + 2-Deoxy-D-ribose 1-phosphate (R02748, EC 2.4.2.1). Catalysed by purine-nucleoside phosphorylase: MCBMB27_03404.
- IDP <=> ITP. ATP + IDP <=> ADP + ITP (R00722, EC 2.7.4.6). Catalysed by nucleoside-diphosphate kinase: MCBMB27_05669.
- dAMP <=> dADP. ATP + dAMP <=> ADP + dADP (R01547, EC 2.7.4.3). Catalysed by adenylate kinase: MCBMB27_01807.
- dAMP => Deoxyadenosine. dAMP + H2O <=> Deoxyadenosine + Orthophosphate (R02088, EC 3.1.3.5, 3.1.3.89). Catalysed by 5'/3'-nucleotidase: MCBMB27_01894; 5'-nucleotidase: MCBMB27_03475.
- Deoxyadenosine <=> Adenine. Deoxyadenosine + Orthophosphate <=> Adenine + 2-Deoxy-D-ribose 1-phosphate (R02557, EC 2.4.2.1). Catalysed by purine-nucleoside phosphorylase: MCBMB27_03404.

This pathway is Nucleotide metabolism - Methylobacterium phyllosphaerae.
KEGG pathway mphy01232
Class: Pathway map

[Modules complete in this genome]
- Adenine ribonucleotide biosynthesis, IMP => ADP,ATP (M00049)
- Guanine ribonucleotide biosynthesis, IMP => GDP,GTP (M00050)
- Pyrimidine ribonucleotide biosynthesis, UMP => UDP/UTP,CDP/CTP (M00052)
- Guanine ribonucleotide degradation, GMP => Urate (M00959)
- Adenine ribonucleotide degradation, AMP => Urate (M00958)
